SRR9222417.asm1 (Gibbons-Lab/2021_microbiome_course_data): Carbohydrates and related molecules
Organism: an organism or community that the file does not name
16 reactions and 10 genes.
The model file names no subsystems; reactions are grouped by the subsystem or pathway that their identifiers have in BiGG, VMH, KEGG or MetaCyc, so a group may be only a fragment of its pathway.

1. Aldehyde dehydrogenase  propanal  NAD (ALDD3)
   H2O + NAD+ + Propanal -> 2 H+ + NADH + Propionate (n-C3:0)  (cytosol)
   Genes: k141_83_192

2. Aldehyde dehydrogenase  aminoacetaldehyde  NAD (ALDD31_1)
   Aminoacetaldehyde C2H5NO + H2O + NAD+ -> Glycine + 2 H+ + NADH  (cytosol)
   Genes: k141_83_192

3. Aldehyde dehydrogenase  methylmalonate semialdehyde  NAD (ALDD4x)
   H2O + S Methylmalonate semialdehyde + NAD+ -> 2 H+ + Methylmalonate + NADH  (cytosol)
   Genes: k141_83_192

4. Aldehyde dehydrogenase  hexanal  NAD (ALDD6), EC 1.2.1.3, 1.2.1.36, 1.2.1.48, 1.2.1.5
   H2O + Hexanal + NAD+ -> 2 H+ + Hexanoate (n-C6:0) + NADH  (cytosol)
   Genes: k141_83_192

5. Arabinose reductase (ARABRr), EC 1.1.1.2, 1.1.1.21
   L-Arabinose + H+ + NADPH <-> L Arabinitol + NADP+  (cytosol)
   Genes: k141_75_162

6. Beta glucosidase  cellobiose (BG_CELLB), EC 3.2.1.21, 3.2.1.74
   Cellobiose + H2O -> 2 D-Glucose  (extracellular space)
   Genes: k141_62_71 or k141_75_165

7. Beta glucosidase  methyl alpha D glucoside (BG_MADG), EC 3.2.1.21
   H2O + Alpha Methyl D glucoside -> D-Glucose + Methanol  (extracellular space)
   Genes: k141_62_71

8. Beta glucosidase (BG_MBDG), EC 3.2.1.21
   H2O + Beta Methylglucoside -> D-Glucose + Methanol  (extracellular space)
   Genes: k141_62_71

9. Galactarate dehydratase (GALCTD_1), EC 4.2.1.42
   D Galactarate -> 5 Dehydro 4 deoxy D glucarate + H2O  (cytosol)
   Genes: k141_16_36

10. 5 dehydro 4 deoxyglucarate dehydratase (D4DGCD)
   5 Dehydro 4 deoxy D glucarate + H+ -> 2 5 Dioxopentanoate + CO2 + H2O  (cytosol)
   Genes: k141_60_21

11. Glyoxalate carboligase (GLXCBL), EC 4.1.1.47
   2 Glyoxylate + H+ -> 2 Hydroxy 3 oxopropanoate + CO2  (cytosol)

12. 2 hydroxy 3 oxopropionate reductase  NAD (HOXPRx), EC 1.1.1.60
   (R)-Glycerate + NAD+ <-> 2 Hydroxy 3 oxopropanoate + H+ + NADH  (cytosol)
   Genes: k141_12_27

13. Inositol catabolic reactions  lumped (INSCR)
   2-Inosose + ATP -> ADP + Dihydroxyacetone phosphate + 2 H+ + Malonate semialdehyde  (cytosol)
   Genes: k141_75_16

14. Methyl cis aconitase (MCA)
   2-Methylcitrate <-> Methylisocitrate  (cytosol)

15. Maltodextrin glucosidase  dextrin (MLTG6)
   Dextrin + 2 H2O -> 2 D-Glucose  (cytosol)
   Genes: k141_89_14

16. Salicin 6 phosphate glucohydrolase (S6PG), EC 3.2.1.86
   H2O + Salicin 6-phosphate -> 2 Hydroxymethyl phenol + D-Glucose 6-phosphate  (cytosol)
   Genes: k141_0_237 or k141_75_165 or (k141_0_237 and k141_75_165)